1241616.6 (emmamglass/PATHGENN): Aminobenzoate degradation
Organism: Staphylococcus aureus subsp. aureus DSM 20231
4 reactions and 5 genes.
The model file names no subsystems; reactions are grouped by the subsystem or pathway that their identifiers have in BiGG, VMH, KEGG or MetaCyc, so a group may be only a fragment of its pathway.
Identifiers like sav:SAV0929 are KEGG genes, often of other species, which seem to stand in for this genome's matching genes.

reaction | equation | compartment | EC | gene rule | PMID
rxn27618_c: 4-Nitrophenylphosphatase | 4-Nitrophenyl phosphate + H2O ⇌ PNP + Phosphate | cytosol | 3.1.3.1, 3.1.3.2, 3.1.3.41 | sav:SAV0929 | -
rxn03869_c: Acylamide aminohydrolase | Benzamide + H2O → Benzoate + NH3 | cytosol | 3.5.1.4 | vei:Veis_0353 or lagg:B0E33_10030 | -
rxn01034_c: Benzoyl phosphate phosphohydrolase | Benzoyl phosphate + H2O → Phosphate + H+ + Benzoate | cytosol | 3.6.1.7 | sau:SA1236 | -
rxn07541_c: rxn07541 | o-Nitrobenzoate + 2 NADPH + 2 H+ ⇌ o-Hydroxylaminobenzoate + H2O + 2 NADP | cytosol | 1.7.1.- | ag:BAF56676 | -